Ubiquinone and other terpenoid-quinone biosynthesis in Enterococcus faecalis TX0411
Subsystem of AGORA2 Enterococcus faecalis TX0411, a genome-scale metabolic model of Enterococcus faecalis TX0411, version 2.01. It holds 25 reactions and 12 genes.

reaction | equation | compartment | EC | gene rule | PMID
CHRPL: Chorismate pyruvate lyase | chorismate => 4-hydroxybenzoate + Pyruvate | cytosol | 4.1.3.40 | - | -
HBZOPT: Hydroxybenzoate octaprenyltransferase | 4-hydroxybenzoate + all-trans-Octaprenyl diphosphate => 3-Octaprenyl-4-hydroxybenzoate + Diphosphate | cytosol | 2.5.1.39 | - | -
OPHBDC: Octaprenyl-hydroxybenzoate decarboxylase | 3-Octaprenyl-4-hydroxybenzoate + proton => 2-Octaprenylphenol + Carbon dioxide | cytosol | 4.1.1.- | WP_010822316.1 | -
OPHHX3: 2-Octaprenylphenol hydroxylase (anaerobic) | 2-Octaprenylphenol + 2 ATP + 3 Water + Nicotinamide adenine dinucleotide => 2-Octaprenyl-6-hydroxyphenol + 2 ADP + 3 proton + Nicotinamide adenine dinucleotide - reduced + 2 hydrogenphosphate | cytosol | - | - | -
OHPHM: 2-octaprenyl-6-hydroxyphenol methylase | 2-Octaprenyl-6-hydroxyphenol + S-Adenosyl-L-methionine => 2-Octaprenyl-6-methoxyphenol + S-Adenosyl-L-homocysteine + proton | cytosol | 2.1.1.222, 2.1.1.64 | - | -
OMPHHX3: 2-octaprenyl-6-methoxyphenol hydroxylase (anaerobic) | 2-Octaprenyl-6-methoxyphenol + 2 ATP + 3 Water + Nicotinamide adenine dinucleotide => 2-Octaprenyl-6-methoxy-1,4-benzoquinol + 2 ADP + 3 proton + Nicotinamide adenine dinucleotide - reduced + 2 hydrogenphosphate | cytosol | 1.14.13.- | - | -
OMBZLM: 2-Octaprenyl-6-methoxy-benzoquinol methylase | 2-Octaprenyl-6-methoxy-1,4-benzoquinol + S-Adenosyl-L-methionine => 2-Octaprenyl-3-methyl-6-methoxy- 1,4-benzoquinol + S-Adenosyl-L-homocysteine + proton | cytosol | 2.1.1.201 | - | -
OMMBLHX3: 2-Octaprenyl-3-methyl-6-methoxy-1,4-benzoquinol hydroxylase (anaerobic) | 2-Octaprenyl-3-methyl-6-methoxy- 1,4-benzoquinol + 2 ATP + 3 Water + Nicotinamide adenine dinucleotide => 2-Octaprenyl-3-methyl-5-hydroxy-6-methoxy-1,4-benzoquinol + 2 ADP + 3 proton + Nicotinamide adenine dinucleotide - reduced + 2 hydrogenphosphate | cytosol | 1.14.13.- | - | -
DMQMT: 3-Dimethylubiquinonol 3-methyltransferase | 2-Octaprenyl-3-methyl-5-hydroxy-6-methoxy-1,4-benzoquinol + S-Adenosyl-L-methionine => S-Adenosyl-L-homocysteine + proton + Ubiquinol-8 | cytosol | 2.1.1.64 | - | -
AMMQT72: S-adenosylmethione,2-demthylmenaquinone methyltransferase (menaquinone 7) | S-Adenosyl-L-homocysteine + Menaquinol 7 + Nicotinamide adenine dinucleotide phosphate => 2-Demethylmenaquinone 7 + S-Adenosyl-L-methionine + Nicotinamide adenine dinucleotide phosphate - reduced | cytosol | - | - | -
DHNAOT7: 1,4-dihydroxy-2-naphthoate polyprenyltransferase | 2-Demethylmenaquinone 7 + Carbon dioxide + Nicotinamide adenine dinucleotide - reduced + Diphosphate => 1,4-Dihydroxy-2-naphthoate + all-trans-Heptaprenyl diphosphate + Nicotinamide adenine dinucleotide | cytosol | 2.5.1.74 | - | -
DHNAOPT: 1,4-dihydroxy-2-naphthoate octaprenyltransferase (EC 2.5.1.74) | 1,4-Dihydroxy-2-naphthoate + Phytyl diphosphate <=> Carbon dioxide + Demethylphylloquinone + proton + Diphosphate | cytosol | 2.5.1.74 | WP_002360016.1 | -
DHNAOT: 1,4-dihydroxy-2-naphthoate octaprenyltransferase | 1,4-Dihydroxy-2-naphthoate + all-trans-Octaprenyl diphosphate => 2-Demethylmenaquinone 8 + Carbon dioxide + proton + Diphosphate | cytosol | - | 749506.3.2395.peg or 749506.3.2709.peg | -
AMMQT8r: S-adenosylmethione:2-demthylmenaquinone methyltransferase (menaquinone 8) | 2-Demethylmenaquinone 8 + S-Adenosyl-L-methionine <=> S-Adenosyl-L-homocysteine + proton + Menaquinone 8 | cytosol | - | - | -
DHNAOT4: 1,4-dihydroxy-2-naphthoate octaprenyltransferase | 1,4-Dihydroxy-2-naphthoate + proton + all-trans-Octaprenyl diphosphate => 2-Demethylmenaquinol 8 + Carbon dioxide + Diphosphate | cytosol | 2.5.1.74 | WP_002360016.1 | -
AMMQLT8: S-adenosylmethione:2-demthylmenaquinole methyltransferase (menaquinone 8) | 2-Demethylmenaquinol 8 + S-Adenosyl-L-methionine => S-Adenosyl-L-homocysteine + proton + Menaquinol 8 | cytosol | 2.1.1.163 | - | -
2S6HCC: 2 succinyl 6 hydroxy 2 4 cyclohexadiene 1 carboxylate synthase | 2-Oxoglutarate + proton + Isochorismate <=> 2-Succinyl-6-hydroxy-2,4-cyclohexadiene-1-carboxylate + Carbon dioxide + Pyruvate | cytosol | 4.2.99.20, 2.2.1.9 | - | -
SUCBZS: O-succinylbenzoate-CoA synthase | 2-Succinyl-6-hydroxy-2,4-cyclohexadiene-1-carboxylate => Water + o-Succinylbenzoate | cytosol | 4.2.1.- | 749506.3.880.peg | -
SUCBZL: o-succinylbenzoate-CoA ligase | ATP + Coenzyme A + o-Succinylbenzoate => AMP + Diphosphate + O-Succinylbenzoyl-CoA | cytosol | 6.2.1.26 | 749506.3.884.peg | -
DHNAS: 1,4-dihydroxy-2-naphthoyl-CoA synthase | proton + O-Succinylbenzoyl-CoA => 1,4-Dihydroxy-2-naphthoyl-CoA + Water | cytosol | - | HMPREF9509_RS08345 | -
NCOAH: 1,4-dihydroxy-2-naphthoyl-CoA hydrolase | 1,4-Dihydroxy-2-naphthoyl-CoA + Water => Coenzyme A + 1,4-Dihydroxy-2-naphthoate + proton | cytosol | - | 749506.3.886.peg | -
NPHS: naphthoate synthase | O-Succinylbenzoyl-CoA => Coenzyme A + 1,4-Dihydroxy-2-naphthoate | cytosol | 4.1.3.36 | 749506.3.885.peg | -
ICHORS: isochorismate synthase | chorismate <=> Isochorismate | cytosol | 5.4.99.6 | 749506.3.883.peg | -
SEPHCHS: 2-succinyl-5-enolpyruvyl-6-hydroxy-3-cyclohexene-1-carboxylic-acid synthase | 2-Oxoglutarate + proton + Isochorismate => 2-Succinyl-5-enolpyruvyl-6-hydroxy-3-cyclohexene-1-carboxylate + Carbon dioxide | cytosol | 2.2.1.9 | 749506.3.882.peg | -
SHCHCS3: 2-succinyl-6-hydroxy-2,4-cyclohexadiene-1-carboxylate synthase | 2-Succinyl-5-enolpyruvyl-6-hydroxy-3-cyclohexene-1-carboxylate => 2-Succinyl-6-hydroxy-2,4-cyclohexadiene-1-carboxylate + Pyruvate | cytosol | 4.2.99.20 | 749506.3.881.peg | -